One subsystem of bin44.mdl (vicru93/Community-scale-metabolic-modelling-in-AD), a genome-scale metabolic model of an organism or community that the file does not name: 9 reactions and 2 genes.
The model file names no subsystems; reactions are grouped by the subsystem or pathway that their identifiers have in BiGG, VMH, KEGG or MetaCyc, so a group may be only a fragment of its pathway.

1. CTP: 2-C-Methyl-D-erythritol 4-phosphate cytidylyltransferase, EC 2.7.7.60
   CTP + 2-C-methyl-D-erythritol4-phosphate → PPi + 4--cytidine5-diphospho-2-C-methyl-D-erythritol  (cytosol)
   Genes: bin44.fa_assembly.RAST.CDS.5 and bin44.fa_assembly.RAST.CDS.5_mRNA

2. (R)-Mevalonate:NADP+ oxidoreductase (CoA acylating), EC 1.1.1.34
   2 NADPH + 2 H+ + HMG-CoA → Mevalonic acid + 2 NADP + CoA  (cytosol)

3. ATP:(R)-mevalonate 5-phosphotransferase, EC 2.7.1.36
   ATP + Mevalonic acid → 5-phosphomevalonate + ADP + H+  (cytosol)

4. ATP:(R)-5-phosphomevalonate phosphotransferase, EC 2.7.4.2
   ATP + H+ + 5-phosphomevalonate → ADP + 5-diphosphomevalonate  (cytosol)

5. ATP:(R)-5-diphosphomevalonate carboxy-lyase (adding ATP; isopentenyl-diphosphate-forming), EC 4.1.1.33
   5-diphosphomevalonate + ATP → ADP + Phosphate + CO2 + Isopentenyldiphosphate  (cytosol)

6. Isopentenyl-diphosphate delta3-delta2-isomerase, EC 5.3.3.2
   Isopentenyldiphosphate → DMAPP  (cytosol)

7. Dimethylallyl-diphosphate:isopentenyl-diphosphate, EC 2.5.1.1
   Isopentenyldiphosphate + DMAPP → Geranyldiphosphate + PPi + H+  (cytosol)

8. Geranyl-diphosphate:isopentenyl-diphosphate geranyltrans-transferase, EC 2.5.1.10
   Isopentenyldiphosphate + Geranyldiphosphate → PPi + H+ + Farnesyldiphosphate  (cytosol)

9. (2E,6E)-farnesyl-diphosphate:isopentenyl-diphosphate farnesyltranstransferase (adding 3 isopentenyl units), EC 2.5.1.83
   3 Isopentenyldiphosphate + Farnesyldiphosphate → 3 PPi + 3 H+ + all-trans-Hexaprenyl diphosphate  (cytosol)

Genes: bin44.fa_assembly.RAST.CDS.5, bin44.fa_assembly.RAST.CDS.5_mRNA

Subsystem: Terpenoid backbone biosynthesis